# Polyketide sugar unit biosynthesis - Sinorhizobium meliloti 1021
KEGG pathway sme00523
Organism: Sinorhizobium meliloti 1021 (Prokaryotes > Bacteria > Alphaproteobacteria > Sinorhizobium)
Derived from the reference map by orthology, which does not show that the pathway is active here.
Class: Metabolism > Metabolism of terpenoids and polyketides

dTDP-L-Rha biosynthesis, Glc-1P => dTDP-L-Rha (module M00793, complete in this genome)
1) D-Glucose 1-phosphate => dTDP-glucose. dTTP + D-Glucose 1-phosphate <=> Diphosphate + dTDP-glucose (R02328, EC 2.7.7.24). Catalysed by glucose-1-phosphate thymidylyltransferase: wgaG (SM_b21324).
2) dTDP-glucose => dTDP-4-oxo-6-deoxy-D-glucose. dTDP-glucose <=> dTDP-4-oxo-6-deoxy-D-glucose + H2O (R06513, EC 4.2.1.46). Catalysed by dTDP-glucose 4,6-dehydratase: wgaI (SM_b21326).
3) dTDP-4-oxo-6-deoxy-D-glucose <=> dTDP-4-dehydro-beta-L-rhamnose (R06514, EC 5.1.3.13). Catalysed by dTDP-4-dehydrorhamnose 3,5-epimerase: wgaH (SM_b21325), rmlC (SM_b21428).
4) dTDP-4-dehydro-beta-L-rhamnose => dTDP-L-rhamnose. dTDP-L-rhamnose + NADP+ <=> dTDP-4-dehydro-beta-L-rhamnose + NADPH + H+ (R02777, EC 1.1.1.133). Catalysed by dTDP-4-dehydrorhamnose reductase: wgaJ (SM_b21327).

Further reactions
- dTDP-6-deoxy-beta-L-talose <=> dTDP-L-rhamnose (R10279, EC 5.1.3.25). Catalysed by dTDP-L-rhamnose 4-epimerase: SM_b20245.

Modules complete in this genome
- dTDP-L-Rha biosynthesis, Glc-1P => dTDP-L-Rha (M00793)
